AGORA2 Staphylococcus aureus KLT6: Fatty acid oxidation
Organism: Staphylococcus aureus KLT6
9 reactions and 8 genes.

1. acetyl-CoA C-acyltransferase (butanoyl-CoA) (r), EC 2.3.1.16
   Acetyl-CoA + Butanoyl-CoA ⇌ 3-Oxohexanoyl-CoA + CoA  (cytosol)
   Genes: (H059_RS1000000210540 or H059_RS1000000212185 or H059_RS1000000211165) or (H059_RS1000000211165 or H059_RS1000000212185)

2. acetyl-CoA C-acyltransferase (hexanoyl-CoA) (r), EC 2.3.1.16
   Acetyl-CoA + Hexanoyl-CoA (n-C6:0CoA) ⇌ 3-Oxooctanoyl-CoA + CoA  (cytosol)
   Genes: H059_RS1000000210540 or H059_RS1000000211165 or H059_RS1000000212185

3. acetyl-CoA C-acyltransferase (octanoyl-CoA) (r), EC 2.3.1.16
   Acetyl-CoA + Octanoyl-CoA (n-C8:0CoA) ⇌ 3-Oxodecanoyl-CoA + CoA  (cytosol)
   Genes: H059_RS1000000210540 or H059_RS1000000212185 or H059_RS1000000211165

4. acetyl-CoA C-acyltransferase (decanoyl-CoA) (r), EC 2.3.1.16
   Acetyl-CoA + Decanoyl-CoA (n-C10:0CoA) ⇌ 3-Oxododecanoyl-CoA + CoA  (cytosol)
   Genes: H059_RS1000000212185 or H059_RS1000000211165 or H059_RS1000000210540

5. acetyl-CoA C-acyltransferase (dodecanoyl-CoA) (r), EC 2.3.1.16
   Acetyl-CoA + Dodecanoyl-CoA (n-C12:0CoA) ⇌ 3-Oxotetradecanoyl-CoA + CoA  (cytosol)
   Genes: H059_RS1000000211165 or H059_RS1000000212185 or H059_RS1000000210540

6. acetyl-CoA C-acyltransferase (tetradecanoyl-CoA) (r), EC 2.3.1.16
   Acetyl-CoA + Tetradecanoyl-CoA (n-C14:0CoA) ⇌ 3-oxopalmitoyl-CoA(4-) + CoA  (cytosol)
   Genes: H059_RS1000000212185 or H059_RS1000000211165 or H059_RS1000000210540

7. Acetyl Coenzyme A Carboxylase, EC 6.4.1.2
   Acetyl-CoA + ATP + Bicarbonate → ADP + H+ + Malonyl-CoA + phosphate  (cytosol)
   Genes: H059_RS1000000217110 or H059_RS1000000217115

8. Malonyl Coenzyme A-Acp Transacylase, EC 2.3.1.85
   acyl carrier protein + Malonyl-CoA ⇌ CoA + Malonyl-[acyl-carrier protein]  (cytosol)
   Genes: H059_RS1000000215155

9. Acetyl Coenzyme A Acp Transacylase, EC 2.3.1.38
   acyl carrier protein + Acetyl-CoA ⇌ Acetyl-ACP + CoA  (cytosol)
   Genes: H059_RS1000000213915 and H059_RS1000000213920